One subsystem of Path2Models BMID000000141668, a genome-scale metabolic model of Cellulophaga algicola (strain DSM 14237 / IC166 / ACAM 630): 83 reactions and 97 genes.
The model assigns no subsystems; reactions are grouped by the KEGG pathway of their KEGG reaction, so a group may be only a fragment of its pathway. Arrows are two-way because the pipeline did not curate directions.

- pyruvate + ATP ⇌ H(+) + ADP + phosphoenolpyruvate in the intracellular. ATP:pyruvate 2-O-phosphotransferase (EC 2.7.1.40), encoded by Celal_1276 or Celal_2937 or Celal_2758 or Celal_2964 or MetaCyc_GHJ1_3577_MONOMER or MetaCyc_GHJ1_1295_MONOMER or MetaCyc_GHJ1_2991_MONOMER.
- H(+) + pyruvate + GTP ⇌ H(+) + GDP(2-) + phosphoenolpyruvate in the intracellular. GTP:pyruvate 2-O-phosphotransferase (EC 2.7.1.40), encoded by Celal_1276 or Celal_2937 or Celal_2758.
- thioredoxin + GDP(2-) ⇌ thioredoxin disulfide + H2O + dGDP in the intracellular. 2'-Deoxyguanosine 5'-diphosphate:oxidized-thioredoxin 2'-oxidoreductase (EC 1.17.4.1), encoded by Celal_1737 or Celal_1738 or Celal_3216 or Celal_3217.
- dGDP + ADP ⇌ ATP + dGMP(2-) in the intracellular. ATP:dGMP phosphotransferase (EC 2.7.4.12, 2.7.4.8), encoded by Celal_1751.
- H2O + dGMP(2-) ⇌ 2'-deoxyguanosine + phosphate in the intracellular. 2'-Deoxyguanosine 5'-monophosphate phosphohydrolase (EC 3.1.3.2, 3.1.3.31, 3.1.3.5, 3.1.3.6, 3.6.1.11), encoded by Celal_0912 or Celal_4271.
- guanine + 2-deoxy-alpha-D-ribose 1-phosphate(2-) ⇌ 2'-deoxyguanosine + phosphate in the intracellular. Deoxyguanosine:orthophosphate ribosyltransferase (EC 2.4.2.1, 2.4.2.4), encoded by Celal_0939 or MetaCyc_GHJ1_955_MONOMER.
- H2O + dGTP(3-) ⇌ H(+) + triphosphate(4-) + 2'-deoxyguanosine in the intracellular. dGTP triphosphohydrolase (EC 3.1.5.1), encoded by Celal_1757 or MetaCyc_GHJ1_1780_MONOMER.
- H(+) + dGMP(2-) + ADP ⇌ ATP + 2'-deoxyguanosine in the intracellular. ATP:deoxyguanosine 5'-phosphotransferase (EC 2.7.1.113, 2.7.1.74), encoded by Celal_0912 or Celal_4271.
- H2O + dGTP(3-) ⇌ H(+) + diphosphate(3-) + dGMP(2-) in the intracellular. 2'-Deoxyguanosine 5'-triphosphate diphosphohydrolase (EC 3.5.4.25, 3.6.1.-, 3.6.1.19, 3.6.1.23, 3.6.1.55, 3.6.1.56), encoded by Celal_0045 or Celal_2638.
- H2O + L-glutamine zwitterion + 5-phosphoribosyl diphosphate ⇌ diphosphate(3-) + 5-phosphonato-D-ribosylaminium(1-) + L-glutamate in the intracellular. 5-phosphoribosylamine:diphosphate phospho-alpha-D-ribosyltransferase (glutamate-amidating) (EC 2.4.2.14), encoded by Celal_1285 or MetaCyc_GHJ1_1304_MONOMER.
- H2O + 5'-xanthylate(2-) + ATP + L-glutamine zwitterion ⇌ 2 H(+) + diphosphate(3-) + GMP(3-) + AMP + L-glutamate in the intracellular. Xanthosine-5'-phosphate:L-glutamine amido-ligase (AMP-forming) (EC 6.3.4.1, 6.3.5.2), encoded by Celal_2627 or MetaCyc_GHJ1_2677_MONOMER.
- H2O + ATP + L-glutamine zwitterion + N(2)-formyl-N(1)-(5-phospho-D-ribosyl)glycinamide(2-) ⇌ H(+) + 2-(Formamido)-N1-(5-prime-phosphoribosyl)acetamidine + ADP + L-glutamate + phosphate in the intracellular. 5'-Phosphoribosylformylglycinamide:L-glutamine amido-ligase (ADP-forming) (EC 6.3.5.3), encoded by Celal_0099 or MetaCyc_GHJ1_103_MONOMER.
- H(+) + ATP + 2-(Formamido)-N1-(5-prime-phosphoribosyl)acetamidine ⇌ H(+) + 5-amino-1-(5-phosphonato-D-ribosyl)imidazol-3-ium + ADP + phosphate in the intracellular. 2-(Formamido)-N1-(5-phosphoribosyl)acetamidine cyclo-ligase (ADP-forming) (EC 6.3.3.1), encoded by Celal_0403 or MetaCyc_GHJ1_408_MONOMER.
- 2 H(+) + 5-carboxylatoamino-1-(5-O-phosphonato-D-ribosyl)imidazole(3-) + ADP + phosphate ⇌ ATP + 5-amino-1-(5-phosphonato-D-ribosyl)imidazol-3-ium + bicarbonate in the intracellular. 5-amino-1-(5-phospho-D-ribosyl)imidazole:carbon-dioxide ligase (ADP-forming) (EC 6.3.4.18), encoded by Celal_0670 or MetaCyc_GHJ1_678_MONOMER.
- 2 H(+) + 5-amino-1-(5-phosphonato-D-ribosyl)imidazole-4-carboxylate ⇌ CO(2) + 5-amino-1-(5-phosphonato-D-ribosyl)imidazol-3-ium in the intracellular. 1-(5-phospho-D-ribosyl)-5-amino-4-imidazolecarboxylate carboxy-lyase (EC 4.1.1.21), encoded by MetaCyc_GHJ1_678_MONOMER or MetaCyc_GHJ1_680_MONOMER.
- 2 H(+) + carbamoyl phosphate(2-) + ADP ⇌ CO(2) + NH4(+) + ATP in the intracellular. ATP:carbamate phosphotransferase (EC 2.7.2.2), no gene assigned.
- H(+) + H2O + 2'-deoxyadenosine ⇌ NH4(+) + 2'-deoxyinosine in the intracellular. Deoxyadenosine aminohydrolase (EC 3.5.4.17, 3.5.4.4), encoded by Celal_0285 or MetaCyc_GHJ1_289_MONOMER.
- hypoxanthine + 2-deoxy-alpha-D-ribose 1-phosphate(2-) ⇌ phosphate + 2'-deoxyinosine in the intracellular. Deoxyinosine:orthophosphate ribosyltransferase (EC 2.4.2.1, 2.4.2.4), encoded by Celal_0939 or MetaCyc_GHJ1_955_MONOMER.
- H(+) + H2O + adenosine ⇌ NH4(+) + inosine in the intracellular. Adenosine aminohydrolase (EC 3.5.4.4), encoded by Celal_0285 or MetaCyc_GHJ1_289_MONOMER.
- inosine + phosphate ⇌ IMP(2-) + H2O in the intracellular. Inosine 5'-monophosphate phosphohydrolase (EC 3.1.3.1, 3.1.3.31, 3.1.3.5), encoded by Celal_0912 or Celal_4271 or MetaCyc_GHJ1_4331_MONOMER.
- H(+) + IMP(2-) + L-aspartate(1-) + GTP ⇌ 2 H(+) + GDP(2-) + N(6)-(1,2-dicarboxylatoethyl)-AMP(4-) + phosphate in the intracellular. IMP:L-aspartate ligase (GDP-forming) (EC 6.3.4.4), encoded by Celal_1838 or Celal_2735 or MetaCyc_GHJ1_1862_MONOMER or MetaCyc_GHJ1_3948_MONOMER or MetaCyc_GHJ1_2785_MONOMER.
- AMP + fumarate(2-) ⇌ N(6)-(1,2-dicarboxylatoethyl)-AMP(4-) in the intracellular. N6-(1,2-dicarboxyethyl)AMP AMP-lyase (fumarate-forming) (EC 4.3.2.2), encoded by Celal_0053 or MetaCyc_GHJ1_56_MONOMER or MetaCyc_GHJ1_57_MONOMER.
- H(+) + GMP(3-) + ATP ⇌ GDP(2-) + ADP in the intracellular. ATP:GMP phosphotransferase (EC 2.7.4.8), encoded by Celal_1751 or MetaCyc_GHJ1_1774_MONOMER.
- A 3'-phosphopolynucleotide + phosphate ⇌ GDP(2-) + A 3'-phosphopolynucleotide in the intracellular. polyribonucleotide:phosphate guanylyltransferase (EC 2.7.7.8), encoded by Celal_2241.
- A 3'-phosphopolynucleotide + phosphate ⇌ A 3'-phosphopolynucleotide + ADP in the intracellular. polyribonucleotide:phosphate adenylyltransferase (EC 2.7.7.8), encoded by Celal_2241.
- ATP + A 3'-phosphopolynucleotide ⇌ diphosphate(3-) + A 3'-phosphopolynucleotide in the intracellular. ATP:polynucleotide adenylyltransferase (EC 2.7.7.19, 2.7.7.48, 2.7.7.6), encoded by Celal_0600 or Celal_2377 or Celal_2378.
- A 3'-phosphopolynucleotide + GTP ⇌ diphosphate(3-) + A 3'-phosphopolynucleotide in the intracellular. GTP:RNA guanylyltransferase (DNA-directed) (EC 2.7.7.48, 2.7.7.6), encoded by Celal_0600 or Celal_2377 or Celal_2378.
- diphosphate(3-) + DNA ⇌ dATP + DNA in the intracellular. Deoxyadenosine 5'-triphosphate:DNA deoxynucleotidyltransferase (DNA-directed) (EC 2.7.7.7), encoded by Celal_0559 or Celal_1504 or Celal_1922 or Celal_2048 or Celal_2422 or Celal_2897 or Celal_3230 or Celal_3239 or Celal_3244 or Celal_3782 or Celal_4251.
- ATP + dADP ⇌ dATP + ADP in the intracellular. ATP:dADP phosphotransferase (EC 2.7.4.6), encoded by Celal_2758 or Celal_1276 or Celal_2937 or MetaCyc_GHJ1_2808_MONOMER.
- pyruvate + dATP ⇌ H(+) + dADP + phosphoenolpyruvate in the intracellular. dATP:pyruvate 2-O-phosphotransferase (EC 2.7.1.40), encoded by Celal_1276 or Celal_2937 or Celal_2758.
- thioredoxin + ADP ⇌ thioredoxin disulfide + H2O + dADP in the intracellular. 2'-Deoxyadenosine 5'-diphosphate:oxidized-thioredoxin 2'-oxidoreductase (EC 1.17.4.1), encoded by Celal_1737 or Celal_1738 or Celal_3216 or Celal_3217 or MetaCyc_GHJ1_1760_MONOMER or MetaCyc_GHJ1_1761_MONOMER or MetaCyc_GHJ1_3272_MONOMER.
- dADP + ADP ⇌ ATP + dAMP in the intracellular. ATP:dAMP phosphotransferase (EC 2.7.4.11, 2.7.4.3), encoded by Celal_0669.
- H2O + dAMP ⇌ 2'-deoxyadenosine + phosphate in the intracellular. 2'-Deoxyadenosine 5'-monophosphate phosphohydrolase (EC 3.1.3.5), encoded by Celal_0912 or Celal_4271.
- adenine + 2-deoxy-alpha-D-ribose 1-phosphate(2-) ⇌ 2'-deoxyadenosine + phosphate in the intracellular. Deoxyadenosine:orthophosphate ribosyltransferase (EC 2.4.2.1, 2.4.2.4), encoded by Celal_0939.
- H(+) + dAMP + ADP ⇌ ATP + 2'-deoxyadenosine in the intracellular. ATP:deoxyadenosine 5'-phosphotransferase (EC 2.7.1.74, 2.7.1.76), encoded by Celal_0912 or Celal_4271 or MetaCyc_GHJ1_2150_MONOMER or MetaCyc_GHJ1_2188_MONOMER.
- pyruvate + dGTP(3-) ⇌ H(+) + dGDP + phosphoenolpyruvate in the intracellular. dGTP:pyruvate 2-O-phosphotransferase (EC 2.7.1.40), encoded by Celal_1276 or Celal_2937 or Celal_2758.
- H(+) + ATP + dGDP ⇌ dGTP(3-) + ADP in the intracellular. ATP:dGDP phosphotransferase (EC 2.7.4.6), encoded by Celal_2758 or Celal_1276 or Celal_2937 or MetaCyc_GHJ1_2808_MONOMER.
- diphosphate(3-) + DNA ⇌ dGTP(3-) + DNA in the intracellular. Deoxyguanosine 5'-triphosphate:DNA deoxynucleotidyltransferase (DNA-directed) (EC 2.7.7.7), encoded by Celal_0559 or Celal_1504 or Celal_1922 or Celal_2048 or Celal_2422 or Celal_2897 or Celal_3230 or Celal_3239 or Celal_3244 or Celal_3782 or Celal_4251.
- 2 H(+) + diphosphate(3-) + GMP(3-) + AMP ⇌ NH4(+) + 5'-xanthylate(2-) + ATP in the intracellular. Xanthosine-5'-phosphate:ammonia ligase (AMP-forming) (EC 6.3.4.1, 6.3.5.2), encoded by Celal_2627 or MetaCyc_GHJ1_2677_MONOMER.
- H(+) + H2O + guanine ⇌ NH4(+) + 9H-xanthine in the intracellular. Guanine aminohydrolase (EC 3.5.4.3), encoded by MetaCyc_GHJ1_3913_MONOMER.
- 9H-xanthine + alpha-D-ribose 1-phosphate(2-) ⇌ xanthosine + phosphate in the intracellular. Xanthosine:orthophosphate ribosyltransferase (EC 2.4.2.-, 2.4.2.1), encoded by Celal_0939 or MetaCyc_GHJ1_955_MONOMER.
- H2O + 5'-xanthylate(2-) ⇌ xanthosine + phosphate in the intracellular. Xanthosine 5'-phosphate phosphohydrolase (EC 3.1.3.5), encoded by Celal_0912 or Celal_4271 or MetaCyc_GHJ1_4331_MONOMER.
- H2O + hypoxanthine + NAD(+) ⇌ H(+) + NADH(2-) + 9H-xanthine in the intracellular. hypoxanthine:NAD+ oxidoreductase (EC 1.1.1.204, 1.17.1.4), encoded by MetaCyc_GHJ1_446_MONOMER.
- H(+) + NADH(2-) + 5'-xanthylate(2-) ⇌ IMP(2-) + H2O + NAD(+) in the intracellular. IMP:NAD+ oxidoreductase (EC 1.1.1.205), encoded by Celal_0337 or MetaCyc_GHJ1_342_MONOMER.
- H2O + ITP(3-) ⇌ H(+) + diphosphate(3-) + IMP(2-) in the intracellular. Inosine 5'-triphosphate pyrophosphohydrolase (EC 3.6.1.-, 3.6.1.19, 3.6.1.8), encoded by Celal_0045 or Celal_2638.
- IMP(2-) + H2O ⇌ 5-formamido-1-(5-phospho-D-ribosyl)imidazole-4-carboxamide(2-) in the intracellular. IMP 1,2-hydrolase (decyclizing) (EC 2.1.2.3, 3.5.4.10), encoded by Celal_0903 or MetaCyc_GHJ1_918_MONOMER.
- 10-formyltetrahydrofolate(2-) + 5-amino-1-(5-phospho-D-ribosyl)imidazole-4-carboxamide(2-) ⇌ 5-formamido-1-(5-phospho-D-ribosyl)imidazole-4-carboxamide(2-) + (6S)-5,6,7,8-tetrahydrofolate in the intracellular. 10-Formyltetrahydrofolate:5'-phosphoribosyl-5-amino-4-imidazolecarboxamide formyltransferase (EC 2.1.2.3), encoded by Celal_0903 or Celal_1281 or MetaCyc_GHJ1_918_MONOMER.
- ATP + 5-amino-1-(5-phospho-D-ribosyl)imidazole-4-carboxamide(2-) + formate ⇌ 5-formamido-1-(5-phospho-D-ribosyl)imidazole-4-carboxamide(2-) + ADP + phosphate in the intracellular. 5-formaminoimidazole-4-carboxamide-1-beta-D-ribofuranosyl 5'-monophosphate synthetase (EC 6.3.4.-), encoded by Celal_0903.
- H(+) + N(2)-formyl-N(1)-(5-phospho-D-ribosyl)glycinamide(2-) + (6S)-5,6,7,8-tetrahydrofolate ⇌ 10-formyltetrahydrofolate(2-) + N(1)-(5-phospho-D-ribosyl)glycinamide(1-) in the intracellular. 10-Formyltetrahydrofolate:5'-phosphoribosylglycinamide formyltransferase (EC 2.1.2.2), encoded by Celal_1281 or Celal_0903 or MetaCyc_GHJ1_1300_MONOMER.
- H(+) + N(1)-(5-phospho-D-ribosyl)glycinamide(1-) + ADP + phosphate ⇌ glycine + ATP + 5-phosphonato-D-ribosylaminium(1-) in the intracellular. 5-Phospho-D-ribosylamine:glycine ligase (ADP-forming) (EC 6.3.4.13), encoded by Celal_0557 or Celal_1569 or MetaCyc_GHJ1_1592_MONOMER.
- hypoxanthine + 5-phosphoribosyl diphosphate ⇌ diphosphate(3-) + IMP(2-) in the intracellular. IMP:diphosphate phospho-D-ribosyltransferase (EC 2.4.2.8), encoded by MetaCyc_GHJ1_677_MONOMER.
- H(+) + ATP + sulfate ⇌ diphosphate(3-) + adenosine 5'-phosphosulfate in the intracellular. ATP:sulfate adenylyltransferase (EC 2.7.7.4), encoded by Celal_2168 or Celal_2169 or MetaCyc_GHJ1_2199_MONOMER or MetaCyc_GHJ1_2200_MONOMER.
- H(+) + 3'-phosphoadenosine-5'-phosphosulfate + ADP ⇌ adenosine 5'-phosphosulfate + ATP in the intracellular. ATP:adenylylsulfate 3'-phosphotransferase (EC 2.7.1.25), encoded by MetaCyc_GHJ1_2200_MONOMER.
- H2O + GTP ⇌ H(+) + diphosphate(3-) + GMP(3-) in the intracellular. GTP diphosphohydrolase (diphosphate-forming) (EC 3.5.4.25, 3.6.1.19, 3.6.1.55, 3.6.1.8, 3.6.1.9), encoded by Celal_0045 or Celal_2638.
- guanosine + phosphate ⇌ GMP(3-) + H2O in the intracellular. Guanosine 5'-monophosphate phosphohydrolase (EC 3.1.3.1, 3.1.3.2, 3.1.3.25, 3.1.3.31, 3.1.3.5, 3.1.3.6, 3.6.1.11), encoded by Celal_0912 or Celal_4271 or MetaCyc_GHJ1_4331_MONOMER.
- guanine + 5-phosphoribosyl diphosphate ⇌ diphosphate(3-) + GMP(3-) in the intracellular. GMP:diphosphate 5-phospho-alpha-D-ribosyltransferase (EC 2.4.2.22, 2.4.2.7, 2.4.2.8), encoded by MetaCyc_GHJ1_677_MONOMER.
- H(+) + diphosphate(3-) + 5'-xanthylate(2-) ⇌ XTP(3-) + H2O in the intracellular. XTP pyrophosphohydrolase (EC 3.6.1.-, 3.6.1.19), encoded by Celal_0045 or Celal_2638.
- dITP + H2O ⇌ H(+) + diphosphate(3-) + dIMP in the intracellular. 2'-Deoxyinosine-5'-triphosphate pyrophosphohydrolase (EC 3.6.1.-, 3.6.1.19), encoded by Celal_0045 or Celal_2638.
- ATP ⇌ diphosphate(3-) + 3',5'-cyclic AMP(1-) in the intracellular. ATP diphosphate-lyase (cyclizing; 3',5'-cyclic-AMP-forming) (EC 4.6.1.1), encoded by MetaCyc_GHJ1_1288_MONOMER or MetaCyc_GHJ1_2888_MONOMER.
- adenine + 5-phosphoribosyl diphosphate ⇌ diphosphate(3-) + AMP in the intracellular. AMP:diphosphate phospho-D-ribosyltransferase (EC 2.4.2.7, 2.4.2.8), no gene assigned.
- H(+) + guanosine 3',5'-bis(diphosphate) + H2O ⇌ diphosphate(3-) + GDP(2-) in the intracellular. guanosine-3',5'-bis(diphosphate) 3'-diphosphohydrolase (EC 3.1.7.2), encoded by MetaCyc_GHJ1_2787_MONOMER.
- H(+) + GTP + ADP ⇌ ATP + GDP(2-) in the intracellular. ATP:GDP phosphotransferase (EC 2.7.4.6, 2.7.4.8), encoded by Celal_2758 or Celal_1276 or Celal_2937.
- H(+) + H2O + GTP ⇌ H(+) + GDP(2-) + phosphate in the intracellular. GTP phosphohydrolase (EC 3.6.1.15, 3.6.1.3, 3.6.1.5, 3.6.5.-, 3.6.5.1, 3.6.5.2, 3.6.5.3, 3.6.5.4, 3.6.5.5, 3.6.5.6, 3.6.5.n1), no gene assigned.
- 9H-xanthine + 5-phosphoribosyl diphosphate ⇌ diphosphate(3-) + 5'-xanthylate(2-) in the intracellular. XMP:pyrophosphate phosphoribosyltransferase (EC 2.4.2.22, 2.4.2.8), no gene assigned.
- hypoxanthine + alpha-D-ribose 1-phosphate(2-) ⇌ inosine + phosphate in the intracellular. inosine:phosphate alpha-D-ribosyltransferase (EC 2.4.2.1, 2.4.2.15, 2.4.2.44), encoded by Celal_0939 or MetaCyc_GHJ1_955_MONOMER.
- H(+) + AMP + 5-phosphoribosyl diphosphate ⇌ ATP + D-ribose 5-phosphate in the intracellular. ATP:D-ribose-5-phosphate diphosphotransferase (EC 2.7.6.1), encoded by Celal_1904 or Celal_3898 or MetaCyc_GHJ1_1928_MONOMER.
- (2S)-2-[5-amino-1-(5-O-phosphonato-beta-D-ribosyl)imidazole-4-carboxamido]succinate ⇌ 5-amino-1-(5-phospho-D-ribosyl)imidazole-4-carboxamide(2-) + fumarate(2-) in the intracellular. 1-(5'-Phosphoribosyl)-5-amino-4-(N-succinocarboxamide)-imidazole AMP-lyase (EC 4.3.2.2), encoded by Celal_0053 or MetaCyc_GHJ1_56_MONOMER or MetaCyc_GHJ1_57_MONOMER.
- H(+) + (2S)-2-[5-amino-1-(5-O-phosphonato-beta-D-ribosyl)imidazole-4-carboxamido]succinate + ADP + phosphate ⇌ ATP + L-aspartate(1-) + 5-amino-1-(5-phosphonato-D-ribosyl)imidazole-4-carboxylate in the intracellular. 1-(5-Phosphoribosyl)-5-amino-4-carboxyimidazole:L-aspartate ligase (ADP-forming) (EC 6.3.2.6), encoded by Celal_3242 or MetaCyc_GHJ1_3297_MONOMER.
- 5-amino-1-(5-phosphonato-D-ribosyl)imidazole-4-carboxylate ⇌ 5-carboxylatoamino-1-(5-O-phosphonato-D-ribosyl)imidazole(3-) in the intracellular. 5-carboxyamino-1-(5-phospho-D-ribosyl)imidazole carboxymutase (EC 5.4.99.18), encoded by Celal_0672 or MetaCyc_GHJ1_680_MONOMER.
- ATP + ADP ⇌ ATP + ADP in the intracellular. ATP:ADP phosphatransferase (EC 2.4.2.12, 2.7.4.6, 3.6.4.10), encoded by Celal_2758 or Celal_1276 or Celal_2937.
- AMP + ATP ⇌ 2 ADP in the intracellular. ATP:AMP phosphotransferase (EC 2.7.4.3), encoded by Celal_0669 or MetaCyc_GHJ1_3241_MONOMER.
- H(+) + ATP + IDP ⇌ ITP(3-) + ADP in the intracellular. ATP:IDP phosphotransferase (EC 2.7.4.6), encoded by Celal_2758.
- 2 H(+) + guanosine 3',5'-bis(diphosphate) + phosphate ⇌ H(+) + guanosine 3'-diphosphate 5'-triphosphate + H2O in the intracellular. guanosine 3'-diphosphate 5'-triphosphate 5'-phosphohydrolase (EC 3.6.1.11, 3.6.1.40), encoded by Celal_2895.
- H(+) + AMP + guanosine 3'-diphosphate 5'-triphosphate ⇌ ATP + GTP in the intracellular. ATP:GTP 3'-diphosphotransferase (EC 2.7.6.5), encoded by Celal_2737 or MetaCyc_GHJ1_2787_MONOMER.
- dIDP + ATP ⇌ dITP + ADP in the intracellular. ATP:dIDP phosphotransferase (EC 2.7.4.6), encoded by Celal_2758.
- H(+) + AMP + ADP ⇌ adenosine + ATP in the intracellular. ATP:adenosine 5'-phosphotransferase (EC 2.7.1.20, 2.7.1.74), encoded by Celal_0912 or Celal_4271.
- adenosine + phosphate ⇌ AMP + H2O in the intracellular. Adenosine 5'-monophosphate phosphohydrolase (EC 3.1.3.1, 3.1.3.2, 3.1.3.31, 3.1.3.5, 3.1.3.6, 3.6.1.11, 3.6.1.5, 3.6.1.9), encoded by Celal_0912 or Celal_4271 or MetaCyc_GHJ1_4331_MONOMER.
- adenosine + phosphate ⇌ adenine + alpha-D-ribose 1-phosphate(2-) in the intracellular. Adenosine:phosphate alpha-D-ribosyltransferase (EC 2.4.2.1, 2.4.2.28), encoded by Celal_0939 or MetaCyc_GHJ1_955_MONOMER.
- H2O + adenosine ⇌ adenine + beta-D-ribose in the intracellular. Adenosine ribohydrolase (EC 3.2.2.1, 3.2.2.7, 3.2.2.8), encoded by Celal_0939.
- guanine + alpha-D-ribose 1-phosphate(2-) ⇌ guanosine + phosphate in the intracellular. guanosine:phosphate alpha-D-ribosyltransferase (EC 2.4.2.1, 2.4.2.15), encoded by Celal_0939 or MetaCyc_GHJ1_955_MONOMER.
- H2O + ATP ⇌ H(+) + ADP + phosphate in the intracellular. ATP phosphohydrolase (EC 3.6.3.6), encoded by MetaCyc_GHJ1_1658_MONOMER or MetaCyc_GHJ1_2357_MONOMER or MetaCyc_GHJ1_49_MONOMER.
- H2O + Allantoin ⇌ H(+) + allantoate in the intracellular. Allantoin amidohydrolase (EC 3.5.2.5), encoded by MetaCyc_GHJ1_1040_MONOMER.
- H2O + allantoate ⇌ urea + (-)-ureidoglycolate in the intracellular. Allantoate amidinohydrolase (EC 3.5.3.4), no gene assigned.

Genes: Celal_1276, Celal_2937, Celal_2758, Celal_2964, MetaCyc_GHJ1_3577_MONOMER, MetaCyc_GHJ1_1295_MONOMER, MetaCyc_GHJ1_2991_MONOMER, Celal_1904, Celal_3898, MetaCyc_GHJ1_1928_MONOMER, Celal_1737, Celal_1738, Celal_3216, Celal_3217, Celal_1285, MetaCyc_GHJ1_1304_MONOMER, Celal_0557, Celal_1569, MetaCyc_GHJ1_1592_MONOMER, Celal_1281, Celal_0903, MetaCyc_GHJ1_1300_MONOMER, Celal_0403, MetaCyc_GHJ1_408_MONOMER, MetaCyc_GHJ1_918_MONOMER, Celal_0053, MetaCyc_GHJ1_56_MONOMER, MetaCyc_GHJ1_57_MONOMER, Celal_3242, MetaCyc_GHJ1_3297_MONOMER, Celal_2241, Celal_0600, Celal_2377, Celal_2378, Celal_0559, Celal_1504, Celal_1922, Celal_2048, Celal_2422, Celal_2897, Celal_3230, Celal_3239, Celal_3244, Celal_3782, Celal_4251, MetaCyc_GHJ1_2808_MONOMER, MetaCyc_GHJ1_1760_MONOMER, MetaCyc_GHJ1_1761_MONOMER, MetaCyc_GHJ1_3272_MONOMER, Celal_0669, MetaCyc_GHJ1_3241_MONOMER, Celal_1838, Celal_2735, MetaCyc_GHJ1_1862_MONOMER, MetaCyc_GHJ1_3948_MONOMER, MetaCyc_GHJ1_2785_MONOMER, Celal_0912, Celal_4271, MetaCyc_GHJ1_4331_MONOMER, Celal_0285, MetaCyc_GHJ1_289_MONOMER, Celal_0939, MetaCyc_GHJ1_955_MONOMER, Celal_0337, MetaCyc_GHJ1_342_MONOMER, Celal_2627, MetaCyc_GHJ1_2677_MONOMER, Celal_1751, MetaCyc_GHJ1_1774_MONOMER, Celal_2895, Celal_2737, MetaCyc_GHJ1_2787_MONOMER, Celal_2168, Celal_2169, MetaCyc_GHJ1_2199_MONOMER, MetaCyc_GHJ1_2200_MONOMER, Celal_0099, MetaCyc_GHJ1_103_MONOMER, Celal_0045, Celal_2638, Celal_1757, MetaCyc_GHJ1_1780_MONOMER, Celal_0670, MetaCyc_GHJ1_678_MONOMER, Celal_0672, MetaCyc_GHJ1_680_MONOMER, MetaCyc_GHJ1_2150_MONOMER, MetaCyc_GHJ1_2188_MONOMER, MetaCyc_GHJ1_446_MONOMER, MetaCyc_GHJ1_1288_MONOMER, MetaCyc_GHJ1_2888_MONOMER, MetaCyc_GHJ1_1658_MONOMER, MetaCyc_GHJ1_2357_MONOMER, MetaCyc_GHJ1_49_MONOMER, MetaCyc_GHJ1_3913_MONOMER, MetaCyc_GHJ1_1040_MONOMER, MetaCyc_GHJ1_677_MONOMER

Subsystem: Purine metabolism